One subsystem of Path2Models BMID000000141060, a genome-scale metabolic model of Burkholderia pseudomallei (strain 668): 18 reactions and 39 genes.
The model assigns no subsystems; reactions are grouped by the KEGG pathway of their KEGG reaction, so a group may be only a fragment of its pathway. Arrows are two-way because the pipeline did not curate directions.

1. ATP:L-aspartate 4-phosphotransferase, EC 2.7.2.4
   ATP + L-aspartate(1-) <=> 4-phosphonato-L-aspartic acid(2-) + ADP  (intracellular)
   Genes: BURPS668_2540 or MetaCyc_GJ9C_2534_MONOMER

2. L-Aspartate-4-semialdehyde:NADP+ oxidoreductase (phosphorylating), EC 1.2.1.11
   H(+) + 4-phosphonato-L-aspartic acid(2-) + NADPH <=> L-aspartate 4-semialdehyde + NADP(+) + phosphate  (intracellular)
   Genes: BURPS668_A2449 or MetaCyc_GJ9C_6371_MONOMER

3. L-Homoserine:NAD+ oxidoreductase, EC 1.1.1.3
   H(+) + NADH(2-) + L-aspartate 4-semialdehyde <=> L-homoserine zwitterion + NAD(+)  (intracellular)
   Genes: BURPS668_2232

4. L-homoserine:NADP+ oxidoreductase, EC 1.1.1.3
   H(+) + L-aspartate 4-semialdehyde + NADPH <=> L-homoserine zwitterion + NADP(+)  (intracellular)
   Genes: BURPS668_2232 or MetaCyc_GJ9C_2226_MONOMER

5. 2,3,4,5-Tetrahydrodipicolinate:NADP+ oxidoreductase, EC 1.3.1.26
   H(+) + NADPH + (S)-2,3-dihydrodipicolinate <=> (S)-2,3,4,5-tetrahydrodipicolinate(2-) + NADP(+)  (intracellular)
   Genes: BURPS668_3418

6. 2,3,4,5-Tetrahydrodipicolinate:NAD+ oxidoreductase, EC 1.3.1.26
   H(+) + NADH(2-) + (S)-2,3-dihydrodipicolinate <=> (S)-2,3,4,5-tetrahydrodipicolinate(2-) + NAD(+)  (intracellular)
   Genes: BURPS668_3418

7. N6-(L-1,3-Dicarboxypropyl)-L-lysine:NAD+ oxidoreductase (L-lysine-forming), EC 1.5.1.7
   H2O + L-saccharopine + NAD(+) <=> H(+) + NADH(2-) + 2-oxoglutarate + L-lysinium(1+)  (intracellular)
   Genes: BURPS668_2080 or MetaCyc_GJ9C_2077_MONOMER

8. N-Succinyl-L-2,6-diaminoheptanedioate:2-oxoglutarate amino-transferase, EC 2.6.1.17
   L-2-succinylamino-6-oxoheptanedioate(3-) + L-glutamate <=> N-(3-carboxylatopropionyl)-LL-2,6-diaminopimelate(2-) + 2-oxoglutarate  (intracellular)
   Genes: BURPS668_0989 or BURPS668_2448 or BURPS668_2727 or MetaCyc_GJ9C_2442_MONOMER

9. L-2-aminoadipate:2-oxoglutarate aminotransferase, EC 2.6.1.39
   2-oxoglutarate + L-2-aminoadipate <=> 2-oxoadipate(2-) + L-glutamate  (intracellular)
   Genes: BURPS668_1154

10. N-Succinyl-LL-2,6-diaminoheptanedioate amidohydrolase, EC 3.5.1.18
   succinate(2-) + (2S,6S)-2,6-diaminopimelic acid dizwitterion <=> N-(3-carboxylatopropionyl)-LL-2,6-diaminopimelate(2-) + H2O  (intracellular)
   Genes: BURPS668_2451 or MetaCyc_GJ9C_2445_MONOMER

11. meso-2,6-diaminoheptanedioate carboxy-lyase (L-lysine-forming), EC 4.1.1.20
   H(+) + meso-2,6-diaminopimelic acid dizwitterion <=> CO(2) + L-lysinium(1+)  (intracellular)
   Genes: BURPS668_0524 or BURPS668_3708 or BURPS668_A0527 or MetaCyc_GJ9C_4077_MONOMER or MetaCyc_GJ9C_4514_MONOMER or MetaCyc_GJ9C_3700_MONOMER

12. Succinyl-CoA:2,3,4,5-tetrahydropyridine-2,6-dicarboxylate N-succinyltransferase, EC 2.3.1.117
   H2O + (S)-2,3,4,5-tetrahydrodipicolinate(2-) + succinyl-CoA(5-) <=> CoA + L-2-succinylamino-6-oxoheptanedioate(3-)  (intracellular)
   Genes: BURPS668_2449

13. R04336, EC 3.5.99.-
   H(+) + H2O + (S)-2,3,4,5-tetrahydrodipicolinate(2-) <=> (S)-2-amino-6-oxopimelate  (intracellular)

14. L-aspartate-4-semialdehyde hydro-lyase [adding pyruvate and cyclizing; (2S,4S)-4-hydroxy-2,3,4,5-tetrahydrodipicolinate-forming], EC 4.3.3.-, 4.3.3.7
   pyruvate + L-aspartate 4-semialdehyde <=> H(+) + H2O + (4S)-4-hydroxy-2,3,4,5-tetrahydro-(2S)-dipicolinate  (intracellular)
   Genes: BURPS668_0367 or BURPS668_0999 or BURPS668_2565 or BURPS668_A0568 or MetaCyc_GJ9C_4553_MONOMER or MetaCyc_GJ9C_366_MONOMER or MetaCyc_GJ9C_998_MONOMER or MetaCyc_GJ9C_2559_MONOMER

15. UDP-N-acetylmuramoyl-L-alanyl-D-glutamyl-meso-2,6-diaminoheptanedioate:D-alanyl-D-alanine ligase(ADP-forming), EC 6.3.2.10, 6.3.2.15
   H(+) + UDP-N-acetylmuramoyl-L-alanyl-D-glutamyl-6-carboxy-L-lysyl-D-alanyl-D-alanine + ADP + phosphate <=> UDP-N-acetylmuramoyl-L-alanyl-D-gamma-glutamyl-meso-2,6-diaminoheptanedioate(4-) + ATP + D-alanyl-D-alanine  (intracellular)
   Genes: BURPS668_3529 or MetaCyc_GJ9C_3522_MONOMER

16. UDP-N-acetylmuramoyl-L-alanyl-D-glutamate:(L)-meso-2,6-diaminoheptanedioate gamma-ligase (ADP-forming), EC 6.3.2.13
   H(+) + UDP-N-acetylmuramoyl-L-alanyl-D-gamma-glutamyl-meso-2,6-diaminoheptanedioate(4-) + ADP + phosphate <=> ATP + meso-2,6-diaminopimelic acid dizwitterion + UDP-N-acetylmuramoyl-L-alanyl-D-glutamate(4-)  (intracellular)
   Genes: BURPS668_3530 or MetaCyc_GJ9C_3523_MONOMER

17. LL-2,6-Diaminoheptanedioate 2-epimerase, EC 5.1.1.7
   (2S,6S)-2,6-diaminopimelic acid dizwitterion <=> meso-2,6-diaminopimelic acid dizwitterion  (intracellular)
   Genes: BURPS668_0197 or MetaCyc_GJ9C_197_MONOMER

18. 2-Hydroxybutane-1,2,4-tricarboxylate hydro-lyase, EC 4.2.1.114, 4.2.1.36, 4.2.1.79
   H2O + but-1-ene-1,2,4-tricarboxylate <=> (2R)-homocitrate  (intracellular)
   Genes: BURPS668_A0384 or BURPS668_A2478

Genes: BURPS668_2540, MetaCyc_GJ9C_2534_MONOMER, BURPS668_A2449, MetaCyc_GJ9C_6371_MONOMER, BURPS668_2232, MetaCyc_GJ9C_2226_MONOMER, BURPS668_3529, MetaCyc_GJ9C_3522_MONOMER, BURPS668_0367, BURPS668_0999, BURPS668_2565, BURPS668_A0568, MetaCyc_GJ9C_4553_MONOMER, MetaCyc_GJ9C_366_MONOMER, MetaCyc_GJ9C_998_MONOMER, MetaCyc_GJ9C_2559_MONOMER, BURPS668_3418, BURPS668_2449, BURPS668_0989, BURPS668_2448, BURPS668_2727, MetaCyc_GJ9C_2442_MONOMER, BURPS668_2451, MetaCyc_GJ9C_2445_MONOMER, BURPS668_0197, MetaCyc_GJ9C_197_MONOMER, BURPS668_0524, BURPS668_3708, BURPS668_A0527, MetaCyc_GJ9C_4077_MONOMER, MetaCyc_GJ9C_4514_MONOMER, MetaCyc_GJ9C_3700_MONOMER, BURPS668_2080, MetaCyc_GJ9C_2077_MONOMER, BURPS668_1154, BURPS668_3530, MetaCyc_GJ9C_3523_MONOMER, BURPS668_A0384, BURPS668_A2478

Subsystem: Lysine biosynthesis